Intracellular demand in an organism or community that the file does not name
Subsystem of NL_bin_38_pep (JianfengLiu1/Biohydrogen_GEMs_iMeta), a genome-scale metabolic model of an organism or community that the file does not name. It holds 1 reaction.
The model file names no subsystems; reactions are grouped by the subsystem or pathway that their identifiers have in BiGG, VMH, KEGG or MetaCyc, so a group may be only a fragment of its pathway.

Boundary reactions, cytosol, leaves the system: 4-Hydroxy-benzyl alcohol.